Reactions with no subsystem in Acetobacterium woodii DSM 1030 (part 1 of 2)
Subsystem of KBase model GCF_000247605.1, a genome-scale metabolic model of Acetobacterium woodii DSM 1030. It holds 225 reactions and 181 genes.

1. FACOAL160(ISO), EC 6.2.1.3
   ATP + CoA + fa6 => PPi + AMP + fa6coa  (cytosol)
   Genes: AWO_RS09625 and AWO_RS08090 and AWO_RS11840

2. isohexadecanoyl-1-acylglycerol-3-phosphate O-acyltransferase, EC 2.3.1.51
   fa6coa + 1-isohexadecanoyl-sn-glycerol 3-phosphate => CoA + H+ + 1,2-diisohexadecanoyl-sn-glycerol 3-phosphate  (cytosol)
   Genes: AWO_RS04955

3. isohexadecanoyl-phosphatidate cytidylyltransferase, EC 2.7.7.41
   CTP + 1,2-diisohexadecanoyl-sn-glycerol 3-phosphate <=> PPi + H+ + CDP-1,2-diisohexadecanoylglycerol  (cytosol)
   Genes: AWO_RS13115

4. isohexadecanoyl-CDPdiacylglycerol:sn-glycerol-3-phosphate 3-phosphatidyltransferase, EC 2.7.8.5
   Glycerol-3-phosphate + CDP-1,2-diisohexadecanoylglycerol <=> CMP + Diisohexadecanoylphosphatidylglycerophosphate  (cytosol)
   Genes: AWO_RS17075 and AWO_RS10070

5. isohexadecanoyl-Phosphatidylglycerophosphate phosphohydrolase, EC 3.1.3.27
   H2O + Diisohexadecanoylphosphatidylglycerophosphate => Phosphate + H+ + Diisohexadecanoylphosphatidylglycerol  (cytosol)
   Genes: AWO_RS14805

6. isohexadecanoyl-cardiolipin synthase
   2 Diisohexadecanoylphosphatidylglycerol <=> Glycerol + Isohexadecanoylcardiolipin (B. subtilis)  (cytosol)
   Genes: AWO_RS03620 and AWO_RS14435

7. stearoyl-cardiolipin synthase
   2 Phosphatidylglycerol dioctadecanoyl <=> Glycerol + Stearoylcardiolipin (B. subtilis)  (cytosol)
   Genes: AWO_RS03620 and AWO_RS14435

8. isoheptadecanoyl-cardiolipin synthase
   2 Diisoheptadecanoylphosphatidylglycerol <=> Glycerol + Isoheptadecanoylcardiolipin (B. subtilis)  (cytosol)
   Genes: AWO_RS03620 and AWO_RS14435

9. anteisoheptadecanoyl-cardiolipin synthase
   2 Dianteisoheptadecanoylphosphatidylglycerol <=> Glycerol + Anteisoheptadecanoylcardiolipin (B. subtilis)  (cytosol)
   Genes: AWO_RS03620 and AWO_RS14435

10. myristoyl-cardiolipin synthase
   2 Phosphatidylglycerol ditetradecanoyl <=> Glycerol + Myristoylcardiolipin (B. subtilis)  (cytosol)
   Genes: AWO_RS03620 and AWO_RS14435

11. isopentadecanoyl-cardiolipin synthase
   2 Diisopentadecanoylphosphatidylglycerol <=> Glycerol + Isopentadecanoylcardiolipin (B. subtilis)  (cytosol)
   Genes: AWO_RS03620 and AWO_RS14435

12. palmitoyl-cardiolipin synthase
   2 Phosphatidylglycerol dihexadecanoyl <=> Glycerol + Palmitoylcardiolipin (B. subtilis)  (cytosol)
   Genes: AWO_RS03620 and AWO_RS14435

13. isotetradecanoyl-cardiolipin synthase
   2 Diisotetradecanoylphosphatidylglycerol <=> Glycerol + Isotetradecanoylcardiolipin (B. subtilis)  (cytosol)
   Genes: AWO_RS03620 and AWO_RS14435

14. anteisopentadecanoyl-cardiolipin synthase
   2 Dianteisopentadecanoylphosphatidylglycerol <=> Glycerol + Anteisopentadecanoylcardiolipin (B. subtilis)  (cytosol)
   Genes: AWO_RS03620 and AWO_RS14435

15. GramPositiveBiomass auto biomass
   41.2914 ATP + 0.00793966 NAD + 0.00793966 NADP + 0.00793966 CoA + 0.00793966 FAD + 0.00793966 Pyridoxal phosphate + 0.00793966 S-Adenosyl-L-methionine + 0.261005 L-Glutamate + 0.00793966 Heme + 0.00793966 Mn2+ + 0.409331 Glycine + 0.00793966 Zn2+ + 0.267561 L-Alanine + 0.0424026 GTP + 0.323695 L-Lysine + 0.148326 L-Aspartate + 0.00793966 GSH + 0.00793966 Sulfate + 0.193398 L-Arginine + 0.0261242 CTP + 0.261005 L-Glutamine + 0.216753 L-Serine + 0.00793966 TPP + 0.00793966 Cu2+ + 0.113498 L-Methionine + 0.0282247 UTP + 0.00793966 Ca2+ + 0.0544956 L-Tryptophan + 0.176189 L-Phenylalanine + 41.257 H+ + 0.11104 L-Tyrosine + 0.056954 L-Cysteine + 0.00793966 Tetrahydrofolate + 0.00793966 Cl- + 0.34746 L-Leucine + 0.0163139 dATP + 0.00793966 Putrescine + 0.0819482 L-Histidine + 0.161028 L-Proline + 0.148326 L-Asparagine + 0.00793966 Co2+ + 0.307716 L-Valine + 0.186842 L-Threonine + 0.00793966 Calomide + 0.00793966 10-Formyltetrahydrofolate + 0.00793966 K+ + 0.00793966 Riboflavin + 0.0105624 dGTP + 0.00793966 Mg + 0.00793966 Spermidine + 0.270429 L-Isoleucine + 0.00793966 5-Methyltetrahydrofolate + 0.0105624 dCTP + 0.0163139 TTP + 0.00793966 Siroheme + 0.00180606 Bactoprenyl diphosphate + 0.00793966 Fe2+ + 0.00793966 fe3 + 0.00180606 tcam + 0.00793966 ACP + 0.00793966 2-Demethylmenaquinone 8 + 0.00793966 Menaquinone 8 + 0.00858713 phosphatidylethanolamine dioctadecanoyl + 0.00858713 Phosphatidylglycerol dioctadecanoyl + 0.00793966 Ubiquinone-8 + 0.00180606 Peptidoglycan polymer (n subunits) + 0.00180606 glycerol teichoic acid (n=45), linked, unsubstituted + 0.00180606 glycerol teichoic acid (n=45), linked, D-ala substituted + 0.00180606 glycerol teichoic acid (n=45), linked, glucose substituted + 0.00858713 Diisoheptadecanoylphosphatidylethanolamine + 0.00858713 Dianteisoheptadecanoylphosphatidylethanolamine + 0.00858713 Diisoheptadecanoylphosphatidylglycerol + 0.00858713 Dianteisoheptadecanoylphosphatidylglycerol + 0.00180606 Stearoyllipoteichoic acid (n=24), linked, unsubstituted + 0.00180606 Isoheptadecanoyllipoteichoic acid (n=24), linked, unsubstituted + 0.00180606 Anteisoheptadecanoyllipoteichoic acid (n=24), linked, unsubstituted + 0.00180606 Stearoyllipoteichoic acid (n=24), linked, glucose substituted + 0.00180606 Isoheptadecanoyllipoteichoic acid (n=24), linked, glucose substituted + 0.00180606 Anteisoheptadecanoyllipoteichoic acid (n=24), linked, glucose substituted + 0.00180606 Stearoyllipoteichoic acid (n=24), linked, N-acetyl-D-glucosamine + 0.00180606 Isoheptadecanoyllipoteichoic acid (n=24), linked, N-acetyl-D-glucosamine + 0.00180606 Anteisoheptadecanoyllipoteichoic acid (n=24), linked, N-acetyl-D-glucosamine + 0.00180606 Stearoyllipoteichoic acid (n=24), linked, D-alanine substituted + 0.00180606 Isoheptadecanoyllipoteichoic acid (n=24), linked, D-alanine substituted + 0.00180606 Anteisoheptadecanoyllipoteichoic acid (n=24), linked, D-alanine substituted + 0.00858713 Stearoylcardiolipin (B. subtilis) + 0.00858713 Isoheptadecanoylcardiolipin (B. subtilis) + 0.00858713 Anteisoheptadecanoylcardiolipin (B. subtilis) + Protein biosynthesis + DNA replication + RNA transcription => 45.354 H2O + 41.257 ADP + 41.2491 Phosphate + 0.184899 PPi + 0.00793966 Dimethylbenzimidazole + 0.00793966 Cobinamide + Biomass + 0.00793966 apo-ACP + 0.00722423 Peptidoglycan polymer (n-1 subunits)  (cytosol)

16. Teichoic acid (glucose substituted) export, EC 3.6.3.40
   Prenol-45n teichoic acid-glucose substituted + Peptidoglycan polymer (n-1 subunits) <=> H+ + Undecaprenylphosphate + glycerol teichoic acid (n=45), linked, glucose substituted  (cytosol)
   Genes: AWO_RS01220 and AWO_RS03585 and AWO_RS01215

17. Teichoic acid (unsubstituted) export, EC 3.6.3.40
   Prenol-45n teichoic acid + Peptidoglycan polymer (n-1 subunits) <=> H+ + Undecaprenylphosphate + glycerol teichoic acid (n=45), linked, unsubstituted  (cytosol)
   Genes: AWO_RS03585 and AWO_RS01215 and AWO_RS01220

18. Teichoic acid (D-alanine substituted) export, EC 3.6.3.40
   Prenol-45n teichoic acid-alanine substituted + Peptidoglycan polymer (n-1 subunits) <=> H+ + Undecaprenylphosphate + glycerol teichoic acid (n=45), linked, D-ala substituted  (cytosol)
   Genes: AWO_RS01220 and AWO_RS03585 and AWO_RS01215

19. Peptidoglycan subunit synthesis
   Undecaprenyl-diphospho-N-acetylmuramoyl--N-acetylglucosamine-L-ala-D-glu-meso-2-6-diaminopimeloyl-D-ala-D-ala + Peptidoglycan polymer (n-1 subunits) <=> Bactoprenyl diphosphate + Peptidoglycan polymer (n subunits)  (cytosol)
   Genes: AWO_RS11330 and AWO_RS17200

20. isohexadecanoyl-Diacylglycerol kinase, EC 2.7.1.107
   ATP + 1,2-Diisohexadecanoyl-sn-glycerol <=> ADP + 1,2-diisohexadecanoyl-sn-glycerol 3-phosphate  (cytosol)
   Genes: AWO_RS09925

21. isohexadecanoyl-glycerol-3-phosphate O-acyltransferase, EC 2.3.1.15
   Glycerol-3-phosphate + fa6coa => CoA + 1-isohexadecanoyl-sn-glycerol 3-phosphate  (cytosol)
   Genes: AWO_RS10130 and AWO_RS10945

22. 14-methyl-pentadecanoyl-ACP:[acyl-carrier-protein] transferase, EC 2.3.1.0
   CoA + 2 H+ + 14-methyl-pentadecanoyl-ACP <=> fa6coa + ACP  (cytosol)
   Genes: AWO_RS09880

23. [Acyl-carrier-protein] acetyltransferase
   CoA + Myristoyl-ACP <=> Myristoyl-CoA + ACP  (cytosol)
   Genes: AWO_RS09880

24. myristoyl-glycerol-3-phosphate O-acyltransferase, EC 2.3.1.15
   Glycerol-3-phosphate + Myristoyl-CoA => CoA + 1-tetradecanoyl-sn-glycerol 3-phosphate  (cytosol)
   Genes: AWO_RS10130 and AWO_RS10945

25. myristoyl-1-acylglycerol-3-phosphate O-acyltransferase, EC 2.3.1.51
   H+ + Myristoyl-CoA + 1-tetradecanoyl-sn-glycerol 3-phosphate => CoA + 1,2-ditetradecanoyl-sn-glycerol 3-phosphate  (cytosol)
   Genes: AWO_RS04955

26. stearyl-ACP:[acyl-carrier-protein] transferase, EC 2.3.1.3
   CoA + H+ + Octodecanoyl-ACP <=> strcoa + ACP  (cytosol)
   Genes: AWO_RS09880

27. stearoyl-1-acylglycerol-3-phosphate O-acyltransferase, EC 2.3.1.51
   H+ + strcoa + 1-octadecanoyl-sn-glycerol 3-phosphate => CoA + 1,2-dioctadecanoyl-sn-glycerol 3-phosphate  (cytosol)
   Genes: AWO_RS04955

28. 13-methyl-tetra-decanoyl-ACP:[acyl-carrier-protein] transferase, EC 2.3.1.0
   CoA + 2 H+ + 13-methyl-tetra-decanoyl-ACP <=> fa3coa + ACP  (cytosol)
   Genes: AWO_RS09880

29. isopentadecanoyl-glycerol-3-phosphate O-acyltransferase, EC 2.3.1.15
   Glycerol-3-phosphate + fa3coa => CoA + 1-isopentadecanoyl-sn-glycerol 3-phosphate  (cytosol)
   Genes: AWO_RS10945 and AWO_RS10130

30. isopentadecanoyl-1-acylglycerol-3-phosphate O-acyltransferase, EC 2.3.1.51
   fa3coa + 1-isopentadecanoyl-sn-glycerol 3-phosphate => CoA + H+ + 1,2-diisopentadecanoyl-sn-glycerol 3-phosphate  (cytosol)
   Genes: AWO_RS04955

31. isopentadecanoyl-Diacylglycerol kinase, EC 2.7.1.107
   ATP + 1,2-Diisopentadecanoyl-sn-glycerol <=> ADP + 1,2-diisopentadecanoyl-sn-glycerol 3-phosphate  (cytosol)
   Genes: AWO_RS09925

32. isopentadecanoyl-phosphatidate cytidylyltransferase, EC 2.7.7.41
   CTP + 1,2-diisopentadecanoyl-sn-glycerol 3-phosphate <=> PPi + H+ + CDP-1,2-diisopentadecanoylglycerol  (cytosol)
   Genes: AWO_RS13115

33. isopentadecanoyl-CDPdiacylglycerol:sn-glycerol-3-phosphate 3-phosphatidyltransferase, EC 2.7.8.5
   Glycerol-3-phosphate + CDP-1,2-diisopentadecanoylglycerol <=> CMP + Diisopentadecanoylphosphatidylglycerophosphate  (cytosol)
   Genes: AWO_RS17075 and AWO_RS10070

34. isopentadecanoyl-Phosphatidylglycerophosphate phosphohydrolase, EC 3.1.3.27
   H2O + Diisopentadecanoylphosphatidylglycerophosphate => Phosphate + H+ + Diisopentadecanoylphosphatidylglycerol  (cytosol)
   Genes: AWO_RS14805

35. 2-methylbutanoyl-CoA:[acyl-carrier-protein] transferase, EC 2.3.1.0
   2-Methylbutyryl-CoA + ACP <=> CoA + H+ + 2-methylbutyryl-ACP  (cytosol)
   Genes: AWO_RS09880

36. 4-methyl-3-oxo-hexanoyl-ACP:malonyl-[acyl-carrier-protein] C-acyltransferase (decarboxylating), EC 2.3.1.0
   Malonyl-acyl-carrierprotein- + 2-methylbutyryl-ACP => CO2 + ACP + 4-methyl-3-oxo-hexanoyl-ACP  (cytosol)
   Genes: AWO_RS09870 and AWO_RS09895

37. 2-methylpropionyl-CoA:[acyl-carrier-protein] transferase, EC 2.3.1.0
   Isobutyryl-CoA + ACP <=> CoA + H+ + isobutyryl-ACP  (cytosol)
   Genes: AWO_RS09880

38. 2-methylpropionyl-ACP:malonyl-[acyl-carrier-protein] C-acyltransferase (decarboxylating), EC 2.3.1.0
   Malonyl-acyl-carrierprotein- + isobutyryl-ACP => CO2 + ACP + 4-methyl-3-oxo-pentanoyl-ACP  (cytosol)
   Genes: AWO_RS09870 and AWO_RS09895

39. 14-methyl-hexa-decanoyl-ACP:[acyl-carrier-protein] transferase, EC 2.3.1.0
   CoA + 2 H+ + 14-methyl-hexa-decanoyl-ACP <=> fa12coa + ACP  (cytosol)
   Genes: AWO_RS09880

40. anteisoheptadecanoyl-1-acylglycerol-3-phosphate O-acyltransferase, EC 2.3.1.51
   fa12coa + 1-anteisoheptadecanoyl-sn-glycerol 3-phosphate => CoA + H+ + 1,2-dianteisoheptadecanoyl-sn-glycerol 3-phosphate  (cytosol)
   Genes: AWO_RS04955

41. anteisoheptadecanoyl-Diacylglycerol kinase, EC 2.7.1.107
   ATP + 1,2-Dianteisoheptadecanoyl-sn-glycerol <=> ADP + 1,2-dianteisoheptadecanoyl-sn-glycerol 3-phosphate  (cytosol)
   Genes: AWO_RS09925

42. anteisoheptadecanoyl-phosphatidate cytidylyltransferase, EC 2.7.7.41
   CTP + 1,2-dianteisoheptadecanoyl-sn-glycerol 3-phosphate <=> PPi + H+ + CDP-1,2-dianteisoheptadecanoylglycerol  (cytosol)
   Genes: AWO_RS13115

43. anteisoheptadecanoyl-CDPdiacylglycerol:sn-glycerol-3-phosphate 3-phosphatidyltransferase, EC 2.7.8.5
   Glycerol-3-phosphate + CDP-1,2-dianteisoheptadecanoylglycerol <=> CMP + Dianteisoheptadecanoylphosphatidylglycerophosphate  (cytosol)
   Genes: AWO_RS17075 and AWO_RS10070

44. anteisoheptadecanoyl-Phosphatidylglycerophosphate phosphohydrolase, EC 3.1.3.27
   H2O + Dianteisoheptadecanoylphosphatidylglycerophosphate => Phosphate + H+ + Dianteisoheptadecanoylphosphatidylglycerol  (cytosol)
   Genes: AWO_RS14805

45. anteisoheptadecanoyl-CDPdiacylglycerol-serine O-phosphatidyltransferase, EC 2.7.8.8
   L-Serine + CDP-1,2-dianteisoheptadecanoylglycerol => CMP + 2 H+ + Dianteisoheptadecanoylphosphatidylserine  (cytosol)

46. anteisoheptadecanoyl-phosphatidylserine decarboxylase, EC 4.1.1.65
   2 H+ + Dianteisoheptadecanoylphosphatidylserine => CO2 + Dianteisoheptadecanoylphosphatidylethanolamine  (cytosol)

47. anteisoheptadecanoyl-glycerol-3-phosphate O-acyltransferase, EC 2.3.1.15
   Glycerol-3-phosphate + fa12coa => CoA + 1-anteisoheptadecanoyl-sn-glycerol 3-phosphate  (cytosol)
   Genes: AWO_RS10945 and AWO_RS10130

48. 12-methyl-tetra-decanoyl-ACP:[acyl-carrier-protein] transferase, EC 2.3.1.0
   CoA + 2 H+ + 12-methyl-tetra-decanoyl-ACP <=> fa4coa + ACP  (cytosol)
   Genes: AWO_RS09880

49. anteisopentadecanoyl-glycerol-3-phosphate O-acyltransferase, EC 2.3.1.15
   Glycerol-3-phosphate + fa4coa => CoA + 1-anteisopentadecanoyl-sn-glycerol 3-phosphate  (cytosol)
   Genes: AWO_RS10130 and AWO_RS10945

50. anteisopentadecanoyl-1-acylglycerol-3-phosphate O-acyltransferase, EC 2.3.1.51
   fa4coa + 1-anteisopentadecanoyl-sn-glycerol 3-phosphate => CoA + H+ + 1,2-dianteisopentadecanoyl-sn-glycerol 3-phosphate  (cytosol)
   Genes: AWO_RS04955

51. anteisopentadecanoyl-phosphatidate cytidylyltransferase, EC 2.7.7.41
   CTP + 1,2-dianteisopentadecanoyl-sn-glycerol 3-phosphate <=> PPi + H+ + CDP-1,2-dianteisopentadecanoylglycerol  (cytosol)
   Genes: AWO_RS13115

52. anteisopentadecanoyl-CDPdiacylglycerol:sn-glycerol-3-phosphate 3-phosphatidyltransferase, EC 2.7.8.5
   Glycerol-3-phosphate + CDP-1,2-dianteisopentadecanoylglycerol <=> CMP + Dianteisopentadecanoylphosphatidylglycerophosphate  (cytosol)
   Genes: AWO_RS17075 and AWO_RS10070

53. anteisopentadecanoyl-Phosphatidylglycerophosphate phosphohydrolase, EC 3.1.3.27
   H2O + Dianteisopentadecanoylphosphatidylglycerophosphate => Phosphate + H+ + Dianteisopentadecanoylphosphatidylglycerol  (cytosol)
   Genes: AWO_RS14805

54. anteisopentadecanoyl-Diacylglycerol kinase, EC 2.7.1.107
   ATP + 1,2-Dianteisopentadecanoyl-sn-glycerol <=> ADP + 1,2-dianteisopentadecanoyl-sn-glycerol 3-phosphate  (cytosol)
   Genes: AWO_RS09925

55. 12-methyl-tridecanoyl-ACP:[acyl-carrier-protein] transferase, EC 2.3.1.0
   CoA + 2 H+ + 12-methyl-tridecanoyl-ACP <=> fa1coa + ACP  (cytosol)
   Genes: AWO_RS09880

56. isotetradecanoyl-1-acylglycerol-3-phosphate O-acyltransferase, EC 2.3.1.51
   fa1coa + 1-isotetradecanoyl-sn-glycerol 3-phosphate => CoA + H+ + 1,2-diisotetradecanoyl-sn-glycerol 3-phosphate  (cytosol)
   Genes: AWO_RS04955

57. isotetradecanoyl-phosphatidate cytidylyltransferase, EC 2.7.7.41
   CTP + 1,2-diisotetradecanoyl-sn-glycerol 3-phosphate <=> PPi + H+ + CDP-1,2-diisotetradecanoylglycerol  (cytosol)
   Genes: AWO_RS13115

58. isotetradecanoyl-CDPdiacylglycerol:sn-glycerol-3-phosphate 3-phosphatidyltransferase, EC 2.7.8.5
   Glycerol-3-phosphate + CDP-1,2-diisotetradecanoylglycerol <=> CMP + Diisotetradecanoylphosphatidylglycerophosphate  (cytosol)
   Genes: AWO_RS17075 and AWO_RS10070

59. isotetradecanoyl-Phosphatidylglycerophosphate phosphohydrolase, EC 3.1.3.27
   H2O + Diisotetradecanoylphosphatidylglycerophosphate => Phosphate + H+ + Diisotetradecanoylphosphatidylglycerol  (cytosol)
   Genes: AWO_RS14805

60. isotetradecanoyl-Diacylglycerol kinase, EC 2.7.1.107
   ATP + 1,2-Diisotetradecanoyl-sn-glycerol <=> ADP + 1,2-diisotetradecanoyl-sn-glycerol 3-phosphate  (cytosol)
   Genes: AWO_RS09925

61. isotetradecanoyl-glycerol-3-phosphate O-acyltransferase, EC 2.3.1.15
   Glycerol-3-phosphate + fa1coa => CoA + 1-isotetradecanoyl-sn-glycerol 3-phosphate  (cytosol)
   Genes: AWO_RS10130 and AWO_RS10945

62. 15-methyl-hexa-decanoyl-ACP:[acyl-carrier-protein] transferase, EC 2.3.1.0
   CoA + 2 H+ + 15-methyl-hexa-decanoyl-ACP <=> fa11coa + ACP  (cytosol)
   Genes: AWO_RS09880

63. isoheptadecanoyl-glycerol-3-phosphate O-acyltransferase, EC 2.3.1.15
   Glycerol-3-phosphate + fa11coa => CoA + 1-isoheptadecanoyl-sn-glycerol 3-phosphate  (cytosol)
   Genes: AWO_RS10945 and AWO_RS10130

64. isoheptadecanoyl-1-acylglycerol-3-phosphate O-acyltransferase, EC 2.3.1.51
   fa11coa + 1-isoheptadecanoyl-sn-glycerol 3-phosphate => CoA + H+ + 1,2-diisoheptadecanoyl-sn-glycerol 3-phosphate  (cytosol)
   Genes: AWO_RS04955

65. isoheptadecanoyl-Diacylglycerol kinase, EC 2.7.1.107
   ATP + 1,2-Diisoheptadecanoyl-sn-glycerol <=> ADP + 1,2-diisoheptadecanoyl-sn-glycerol 3-phosphate  (cytosol)
   Genes: AWO_RS09925

66. isoheptadecanoyl-phosphatidate cytidylyltransferase, EC 2.7.7.41
   CTP + 1,2-diisoheptadecanoyl-sn-glycerol 3-phosphate <=> PPi + H+ + CDP-1,2-diisoheptadecanoylglycerol  (cytosol)
   Genes: AWO_RS13115

67. isoheptadecanoyl-CDPdiacylglycerol:sn-glycerol-3-phosphate 3-phosphatidyltransferase, EC 2.7.8.5
   Glycerol-3-phosphate + CDP-1,2-diisoheptadecanoylglycerol <=> CMP + Diisoheptadecanoylphosphatidylglycerophosphate  (cytosol)
   Genes: AWO_RS17075 and AWO_RS10070

68. isoheptadecanoyl-Phosphatidylglycerophosphate phosphohydrolase, EC 3.1.3.27
   H2O + Diisoheptadecanoylphosphatidylglycerophosphate => Phosphate + H+ + Diisoheptadecanoylphosphatidylglycerol  (cytosol)
   Genes: AWO_RS14805

69. isoheptadecanoyl-CDPdiacylglycerol-serine O-phosphatidyltransferase, EC 2.7.8.8
   L-Serine + CDP-1,2-diisoheptadecanoylglycerol => CMP + 2 H+ + Diisoheptadecanoylphosphatidylserine  (cytosol)

70. isoheptadecanoyl-phosphatidylserine decarboxylase, EC 4.1.1.65
   2 H+ + Diisoheptadecanoylphosphatidylserine => CO2 + Diisoheptadecanoylphosphatidylethanolamine  (cytosol)

71. 3-methylbutanoyl-CoA:[acyl-carrier-protein] transferase, EC 2.3.1.0
   Isovaleryl-CoA + ACP <=> CoA + H+ + isovaleryl-ACP  (cytosol)
   Genes: AWO_RS09880

72. 3-methylbutanoyl-ACP:malonyl-[acyl-carrier-protein] C-acyltransferase (decarboxylating), EC 2.3.1.0
   Malonyl-acyl-carrierprotein- + isovaleryl-ACP => CO2 + ACP + 5-methyl-3-oxo-hexanoyl-ACP  (cytosol)
   Genes: AWO_RS09870 and AWO_RS09895

73. 5-methyl-3-oxo-hexanoyl-ACP:NADP+ oxidoreductase, EC 1.1.1.0
   NADPH + H+ + 5-methyl-3-oxo-hexanoyl-ACP <=> NADP + 5-methyl-3-hydroxy-hexanoyl-ACP  (cytosol)
   Genes: AWO_RS09875 and AWO_RS09120 and AWO_RS16205 and AWO_RS06855 and AWO_RS12030 and AWO_RS11835 and AWO_RS06250 and AWO_RS12020 and AWO_RS06395 and AWO_RS09460

74. 5-methyl-3-hydroxy-hexanoyl-ACP hydro-lyase, EC 4.2.1.0
   5-methyl-3-hydroxy-hexanoyl-ACP => H2O + 5-methyl-trans-hex-2-enoyl-ACP  (cytosol)

75. 5-methyl-trans-hex-2-enoyl-ACP:NAD+ oxidoreductase (A-specific), EC 1.3.1.0
   NADH + H+ + 5-methyl-trans-hex-2-enoyl-ACP => NAD + 5-methyl-hexanoyl-ACP  (cytosol)

76. 5-methyl-hexanoyl-ACP:malonyl-[acyl-carrier-protein] C-acyltransferase (decarboxylating), EC 2.3.1.0
   Malonyl-acyl-carrierprotein- + 5-methyl-hexanoyl-ACP => CO2 + ACP + 7-methyl-3-oxo-octanoyl-ACP  (cytosol)
   Genes: AWO_RS09870 and AWO_RS09895

77. 7-methyl-3-oxo-octanoyl-ACP:NADP+ oxidoreductase, EC 1.1.1.0
   NADPH + H+ + 7-methyl-3-oxo-octanoyl-ACP <=> NADP + 7-methyl-3-hydroxy-octanoyl-ACP  (cytosol)
   Genes: AWO_RS09875 and AWO_RS09120 and AWO_RS16205 and AWO_RS06855 and AWO_RS12030 and AWO_RS11835 and AWO_RS06250 and AWO_RS12020 and AWO_RS06395 and AWO_RS09460

78. 7-methyl-3-hydroxy-octanoyl-ACP hydro-lyase, EC 4.2.1.0
   7-methyl-3-hydroxy-octanoyl-ACP => H2O + 7-methyl-trans-oct-2-enoyl-ACP  (cytosol)

79. 7-methyl-trans-oct-2-enoyl-ACP:NAD+ oxidoreductase (A-specific), EC 1.3.1.0
   NADH + H+ + 7-methyl-trans-oct-2-enoyl-ACP => NAD + 7-methyl-octanoyl-ACP  (cytosol)

80. 7-methyl-octanoyl-ACP:malonyl-[acyl-carrier-protein] C-acyltransferase (decarboxylating), EC 2.3.1.0
   Malonyl-acyl-carrierprotein- + 7-methyl-octanoyl-ACP => CO2 + ACP + 9-methyl-3-oxo-decanoyl-ACP  (cytosol)
   Genes: AWO_RS09870 and AWO_RS09895

81. 9-methyl-3-oxo-decanoyl-ACP:NADP+ oxidoreductase, EC 1.1.1.0
   NADPH + H+ + 9-methyl-3-oxo-decanoyl-ACP <=> NADP + 9-methyl-3-hydroxy-decanoyl-ACP  (cytosol)
   Genes: AWO_RS09875 and AWO_RS09120 and AWO_RS16205 and AWO_RS06855 and AWO_RS11835 and AWO_RS12030 and AWO_RS06250 and AWO_RS12020 and AWO_RS06395 and AWO_RS09460

82. 9-methyl-3-hydroxy-decanoyl-ACP hydro-lyase, EC 4.2.1.0
   9-methyl-3-hydroxy-decanoyl-ACP => H2O + 9-methyl-trans-dec-2-enoyl-ACP  (cytosol)

83. 9-methyl-trans-dec-2-enoyl-ACP:NAD+ oxidoreductase (A-specific), EC 1.3.1.0
   NADH + H+ + 9-methyl-trans-dec-2-enoyl-ACP => NAD + 9-methyl-decanoyl-ACP  (cytosol)

84. 9-methyl-decanoyl-ACP:malonyl-[acyl-carrier-protein] C-acyltransferase (decarboxylating), EC 2.3.1.0
   Malonyl-acyl-carrierprotein- + 9-methyl-decanoyl-ACP => CO2 + ACP + 11-methyl-3-oxo-dodecanoyl-ACP  (cytosol)
   Genes: AWO_RS09870 and AWO_RS09895

85. 11-methyl-3-oxo-dodecanoyl-ACP:NADP+ oxidoreductase, EC 1.1.1.0
   NADPH + H+ + 11-methyl-3-oxo-dodecanoyl-ACP <=> NADP + 11-methyl-3-hydroxy-dodecanoyl-ACP  (cytosol)
   Genes: AWO_RS09875 and AWO_RS09120 and AWO_RS16205 and AWO_RS06855 and AWO_RS11835 and AWO_RS12030 and AWO_RS06250 and AWO_RS12020 and AWO_RS06395 and AWO_RS09460

86. 11-methyl-3-hydroxy-dodecanoyl-ACP hydro-lyase, EC 4.2.1.0
   11-methyl-3-hydroxy-dodecanoyl-ACP => H2O + 11-methyl-trans-dodec-2-enoyl-ACP  (cytosol)

87. 11-methyl-trans-dodec-2-enoyl-ACP:NAD+ oxidoreductase (A-specific), EC 1.3.1.0
   NADH + H+ + 11-methyl-trans-dodec-2-enoyl-ACP => NAD + 11-methyl-dodecanoyl-ACP  (cytosol)

88. 11-methyl-dodecanoyl-ACP:malonyl-[acyl-carrier-protein] C-acyltransferase (decarboxylating), EC 2.3.1.0
   Malonyl-acyl-carrierprotein- + 11-methyl-dodecanoyl-ACP => CO2 + ACP + 13-methyl-3-oxo-tetra-decanoyl-ACP  (cytosol)
   Genes: AWO_RS09870 and AWO_RS09895

89. 13-methyl-3-oxo-tetra-decanoyl-ACP:NADP+ oxidoreductase, EC 1.1.1.0
   NADPH + H+ + 13-methyl-3-oxo-tetra-decanoyl-ACP <=> NADP + 13-methyl-3-hydroxy-tetra-decanoyl-ACP  (cytosol)
   Genes: AWO_RS09875 and AWO_RS09120 and AWO_RS16205 and AWO_RS06855 and AWO_RS11835 and AWO_RS12030 and AWO_RS06250 and AWO_RS12020 and AWO_RS06395 and AWO_RS09460

90. 13-methyl-3-hydroxy-tetra-decanoyl-ACP hydro-lyase, EC 4.2.1.0
   13-methyl-3-hydroxy-tetra-decanoyl-ACP => H2O + 13-methyl-trans-tetra-dec-2-enoyl-ACP  (cytosol)

91. 13-methyl-trans-tetra-dec-2-enoyl-ACP:NAD+ oxidoreductase (A-specific), EC 1.3.1.0
   NADH + H+ + 13-methyl-trans-tetra-dec-2-enoyl-ACP => NAD + 13-methyl-tetra-decanoyl-ACP  (cytosol)

92. 13-methyl-tetra-decanoyl-ACP:malonyl-[acyl-carrier-protein] C-acyltransferase (decarboxylating), EC 2.3.1.0
   Malonyl-acyl-carrierprotein- + 13-methyl-tetra-decanoyl-ACP => CO2 + ACP + 15-methyl-3-oxo-hexa-decanoyl-ACP  (cytosol)
   Genes: AWO_RS09870 and AWO_RS09895

93. 15-methyl-3-oxo-hexa-decanoyl-ACP:NADP+ oxidoreductase, EC 1.1.1.0
   NADPH + H+ + 15-methyl-3-oxo-hexa-decanoyl-ACP <=> NADP + 15-methyl-3-hydroxy-hexa-decanoyl-ACP  (cytosol)
   Genes: AWO_RS09875 and AWO_RS09120 and AWO_RS16205 and AWO_RS06855 and AWO_RS11835 and AWO_RS12030 and AWO_RS06250 and AWO_RS12020 and AWO_RS06395 and AWO_RS09460

94. 15-methyl-3-hydroxy-hexa-decanoyl-ACP hydro-lyase, EC 4.2.1.0
   15-methyl-3-hydroxy-hexa-decanoyl-ACP => H2O + 15-methyl-trans-hexa-dec-2-enoyl-ACP  (cytosol)

95. 15-methyl-trans-hexa-dec-2-enoyl-ACP:NAD+ oxidoreductase (A-specific), EC 1.3.1.0
   NADH + H+ + 15-methyl-trans-hexa-dec-2-enoyl-ACP => NAD + 15-methyl-hexa-decanoyl-ACP  (cytosol)

96. 4-methyl-3-oxo-pentanoyl-ACP:NADP+ oxidoreductase, EC 1.1.1.0
   NADPH + H+ + 4-methyl-3-oxo-pentanoyl-ACP <=> NADP + 4-methyl-3-hydroxy-pentanoyl-ACP  (cytosol)
   Genes: AWO_RS09875 and AWO_RS09120 and AWO_RS16205 and AWO_RS06855 and AWO_RS12030 and AWO_RS11835 and AWO_RS06250 and AWO_RS12020 and AWO_RS06395 and AWO_RS09460

97. 4-methyl-3-oxo-hexanoyl-ACP:NADP+ oxidoreductase, EC 1.1.1.0
   NADPH + H+ + 4-methyl-3-oxo-hexanoyl-ACP <=> NADP + 4-methyl-3-hydroxy-hexanoyl-ACP  (cytosol)
   Genes: AWO_RS09875 and AWO_RS09120 and AWO_RS16205 and AWO_RS06855 and AWO_RS11835 and AWO_RS12030 and AWO_RS06250 and AWO_RS12020 and AWO_RS06395 and AWO_RS09460

98. 4-methyl-3-hydroxy-hexanoyl-ACP hydro-lyase, EC 4.2.1.0
   4-methyl-3-hydroxy-hexanoyl-ACP => H2O + 4-methyl-trans-hex-2-enoyl-ACP  (cytosol)

99. 4-methyl-trans-hex-2-enoyl-ACP:NAD+ oxidoreductase (A-specific), EC 1.3.1.0
   NADH + H+ + 4-methyl-trans-hex-2-enoyl-ACP => NAD + 4-methyl-hexanoyl-ACP  (cytosol)

100. 4-methyl-hexanoyl-ACP:malonyl-[acyl-carrier-protein] C-acyltransferase (decarboxylating), EC 2.3.1.0
   Malonyl-acyl-carrierprotein- + 4-methyl-hexanoyl-ACP => CO2 + ACP + 6-methyl-3-oxo-octanoyl-ACP  (cytosol)
   Genes: AWO_RS09870 and AWO_RS09895

101. 6-methyl-3-oxo-octanoyl-ACP:NADP+ oxidoreductase, EC 1.1.1.0
   NADPH + H+ + 6-methyl-3-oxo-octanoyl-ACP <=> NADP + 6-methyl-3-hydroxy-octanoyl-ACP  (cytosol)
   Genes: AWO_RS09875 and AWO_RS09120 and AWO_RS16205 and AWO_RS06855 and AWO_RS11835 and AWO_RS12030 and AWO_RS06250 and AWO_RS12020 and AWO_RS06395 and AWO_RS09460

102. 6-methyl-3-hydroxy-octanoyl-ACP hydro-lyase, EC 4.2.1.0
   6-methyl-3-hydroxy-octanoyl-ACP => H2O + 6-methyl-trans-oct-2-enoyl-ACP  (cytosol)